model_modified (SysBioChalmers/EnzymeConstrained_humanModels): Retinol metabolism
Organism: Homo sapiens
50 reactions and 32 genes.

1. NADP-Retinol Dehydrogenase, EC 1.1.1.300
   NADP+ + retinol => H+ + NADPH + retinal  (endoplasmic reticulum)
   Genes: RDH11 or RDH10 or DHRS3

2. Retinal:NAD+ Oxidoreductase, EC 1.2.1.36
   H2O + NAD+ + retinal => 2 H+ + NADH + retinoate  (endoplasmic reticulum)
   Genes: ALDH1A1

3. HMR_6658, EC 1.14.14.1
   H+ + NADPH + O2 + retinoate => 18-hydroxy-all-trans-retinoate + H2O + NADP+  (endoplasmic reticulum)
   Genes: CYP2E1 or CYP1B1 or CYP1A1 or CYP2U1 or CYP2S1
   Evidence: PMID 12091498, 10823918

4. HMR_6660
   9-cis-retinoate <=> retinoate  (endoplasmic reticulum)
   Evidence: PMID 9647871

5. HMR_6674, EC 1.2.1.36
   13-cis-retinal + H2O + NAD+ <=> 2 H+ + NADH + retinoate  (endoplasmic reticulum)
   Genes: ALDH1A1
   Evidence: PMID 10559215

6. HMR_6701, EC 1.14.-.-
   H+ + NADPH + O2 + retinoate => 4-hydroxy-all-trans-retinoate + H2O + NADP+  (endoplasmic reticulum)
   Genes: CYP26A1

7. HMR_6703, EC 1.14.-.-
   4-hydroxy-all-trans-retinoate + NADPH + O2 => 4-oxo-all-trans-retinoate + H+ + H2O + NADP+  (endoplasmic reticulum)
   Genes: CYP26B1

8. HMR_6649, EC 1.14.14.1
   H+ + NADPH + O2 + retinal => 4-OH-retinal + H2O + NADP+  (endoplasmic reticulum)
   Genes: CYP1A2
   Evidence: PMID 9647871

9. Alcohol Dehydrogenase, EC 1.1.1.1, 1.1.1.105
   NAD+ + retinol => H+ + NADH + retinal  (endoplasmic reticulum)
   Genes: RDH5 or SDR16C5 or ADH5

10. HMR_6642, EC 1.14.-.-
   H+ + NADPH + O2 + retinol => 4-hydroxyvitamin A1 + H2O + NADP+  (endoplasmic reticulum)
   Genes: CYP26B1
   Evidence: PMID 9581846

11. HMR_6644, EC 1.1.1.105
   9-cis-retinal + H+ + NADH <=> 9-cis-retinol + NAD+  (cytosol)
   Genes: RDH5 or DHRS4 or SDR16C5 or DHRS4L2 or RBP3

12. HMR_6652, EC 1.2.1.36
   9-cis-retinal + H2O + NAD+ <=> 9-cis-retinoate + 2 H+ + NADH  (endoplasmic reticulum)
   Genes: ALDH1A1
   Evidence: PMID 11007799, 11279029, 10559215

13. HMR_6665, EC 1.14.-.-
   9-cis-retinoate + NADPH + O2 => 4-oxo-9-cis-retinoate + H+ + H2O + NADP+  (endoplasmic reticulum)
   Genes: CYP26B1
   Evidence: PMID 12091498, 10823918

14. HMR_6669, EC 2.4.1.17
   4-oxo-9-cis-retinoate + UDP-glucuronate => 4-oxo-9-cis-retinoyl-beta-glucuronide + UDP  (endoplasmic reticulum)
   Genes: UGT1A6
   Evidence: PMID 8295481

15. HMR_6654, EC 1.14.14.1
   9-cis-retinal + H+ + NADPH + O2 => 4-OH-9-cis-retinal + H2O + NADP+  (endoplasmic reticulum)
   Genes: CYP1A2
   Evidence: PMID 9647871

16. HMR_6656, EC 1.14.14.1
   4-OH-9-cis-retinal + NADPH + O2 => 4-oxo-9-cis-retinal + H+ + H2O + NADP+  (endoplasmic reticulum)
   Genes: CYP1A2

17. HMR_6655, EC 1.14.14.1
   4-OH-9-cis-retinal + NADPH + O2 => 4-oxo-9-cis-retinal + H+ + H2O + NADP+  (cytosol)
   Genes: CYP1A2

18. HMR_6659
   9-cis-retinoate <=> retinoate  (cytosol)
   Evidence: PMID 9647871

19. HMR_6657, EC 1.14.14.1
   H+ + NADPH + O2 + retinoate => 18-hydroxy-all-trans-retinoate + H2O + NADP+  (cytosol)
   Genes: CYP2E1 or CYP1B1 or CYP1A1 or CYP2U1 or CYP2S1
   Evidence: PMID 12091498, 10823918

20. HMR_6661
   13-cis-retinoate <=> retinoate  (cytosol)
   Genes: GSTM1
   Evidence: PMID 9647871

21. HMR_6700, EC 1.14.-.-
   H+ + NADPH + O2 + retinoate => 4-hydroxy-all-trans-retinoate + H2O + NADP+  (cytosol)
   Genes: CYP26A1

22. HMR_6702, EC 1.14.-.-
   4-hydroxy-all-trans-retinoate + NADPH + O2 => 4-oxo-all-trans-retinoate + H+ + H2O + NADP+  (cytosol)
   Genes: CYP26B1

23. HMR_6664, EC 1.14.-.-
   9-cis-retinoate + NADPH + O2 => 4-oxo-9-cis-retinoate + H+ + H2O + NADP+  (cytosol)
   Genes: CYP26B1
   Evidence: PMID 12091498, 10823918

24. HMR_6668, EC 2.4.1.17
   4-oxo-9-cis-retinoate + UDP-glucuronate <=> 4-oxo-9-cis-retinoyl-beta-glucuronide + UDP  (cytosol)
   Genes: UGT1A6
   Evidence: PMID 8295481

25. HMR_6675, EC 1.2.1.36
   13-cis-retinal + H2O + NAD+ <=> 13-cis-retinoate + 2 H+ + NADH  (cytosol)
   Genes: ALDH1A1
   Evidence: PMID 10559215, 11007799

26. HMR_6687, EC 1.14.-.-
   13-cis-retinoate + H+ + NADPH + O2 => 5,8-epoxy-13-cis-retinoate + H2O + NADP+  (cytosol)
   Genes: CYP26B1
   Evidence: PMID 11221542

27. HMR_6676, EC 1.2.1.36
   13-cis-retinal + H2O + NAD+ <=> 13-cis-retinoate + 2 H+ + NADH  (endoplasmic reticulum)
   Genes: ALDH1A1
   Evidence: PMID 10559215, 11007799

28. HMR_6682, EC 1.14.-.-
   13-cis-retinoate + H+ + NADPH + O2 => 4-oxo-13-cis-retinoate + H2O + NADP+  (endoplasmic reticulum)
   Genes: CYP26B1
   Evidence: PMID 12091498, 10823918

29. HMR_6677, EC 1.14.-.-
   13-cis-retinal + H+ + NADPH + O2 => 4-OH-13-cis-retinal + H2O + NADP+  (cytosol)
   Genes: CYP26A1
   Evidence: PMID 9647871

30. HMR_6678, EC 1.14.-.-
   13-cis-retinal + H+ + NADPH + O2 => 4-OH-13-cis-retinal + H2O + NADP+  (endoplasmic reticulum)
   Genes: CYP26A1
   Evidence: PMID 9647871

31. HMR_6691
   A2PE-H2 + H2O <=> APE + H+ + retinal  (cytosol)

32. HMR_6690
   APE + H+ + H2O <=> PE-LD pool + retinal  (cytosol)

33. HMR_6646, EC 1.2.1.36
   H2O + NAD+ + retinal => 2 H+ + NADH + retinoate  (cytosol)
   Genes: ALDH1A1

34. HMR_6651
   retinal => 11-cis-retinal  (cytosol)
   Genes: RBP1

35. HMR_6638, EC 1.1.1.105
   11-cis-retinal + H+ + NADH <=> 11-cis-retinol + NAD+  (cytosol)
   Genes: RDH5 or DHRS4 or SDR16C5 or DHRS4L2 or RBP3

36. HMR_6639, EC 2.3.1.135, 2.3.1.75
   11-cis-retinol + PC-LD pool => 11-cis-retinyl-palmitate + 1-lysolecithin pool  (cytosol)
   Genes: DGAT2 or DGAT1

37. HMR_6671, EC 2.3.1.75, 2.3.1.76, 2.3.1.135
   11-cis-retinol + palmitoyl-CoA <=> 11-cis-retinyl-palmitate + CoA  (cytosol)
   Genes: DGAT2 or DGAT1

38. HMR_8709, EC 1.1.1.105
   11-cis-retinal + H+ + NADPH <=> 11-cis-retinol + NADP+  (cytosol)
   Genes: RDH5 or DHRS4 or SDR16C5 or DHRS4L2 or RBP3

39. HMR_8711
   11-cis-retinol <=> retinol  (cytosol)

40. HMR_6630, EC 1.1.1.300
   NADP+ + retinol => H+ + NADPH + retinal  (cytosol)
   Genes: RDH11 or RDH10 or DHRS3

41. HMR_8702
   9-cis-retinal <=> retinal  (cytosol)

42. HMR 6672
   13-cis-retinal <=> retinal  (cytosol)
   Evidence: PMID 9647871

43. HMR_6631, EC 1.1.1.1, 1.1.1.105
   NAD+ + retinol => H+ + NADH + retinal  (cytosol)
   Genes: RDH5 or SDR16C5 or ADH5

44. HMR_6634, EC 1.14.-.-
   NADPH + O2 + retinol => 4-oxoretinol + H+ + H2O + NADP+  (cytosol)
   Genes: CYP26A1

45. HMR_6635, EC 2.3.1.135, 2.3.1.75
   PC-LD pool + retinol => 1-lysolecithin pool + retinyl-ester  (cytosol)
   Genes: DGAT2 or DGAT1

46. HMR_6636, EC 3.1.1.1, 3.1.1.3
   H2O + retinyl-ester => fatty acid-retinol pool + retinol  (cytosol)
   Genes: PNPLA4 or LIPE or PNPLA3 or LIPG or DAGLA or DAGLB or CES2 or PNPLA2 or PNLIPRP2

47. HMR_6641, EC 1.14.-.-
   H+ + NADPH + O2 + retinol => 4-hydroxyvitamin A1 + H2O + NADP+  (cytosol)
   Genes: CYP26B1
   Evidence: PMID 9581846

48. HMR_6692
   A2PE-H2 + FAD <=> A2PE + FADH2  (cytosol)

49. HMR_6693
   A2PE + H2O <=> N-retinylidene-N-retinylethanolamine + phosphatidate-LD-PE pool  (cytosol)

50. HMR_8710, EC 1.1.1.315
   13-cis-retinal + H+ + NADH <=> 13-cis-retinol + NAD+  (cytosol)
   Genes: RDH5